Cardiolipin Biosynthesis CL(8:0/14:0/i-15:0/19:0) (SMP0230397)

Organism: Homo sapiens
Category: Metabolite Pathway / Metabolic

Summary
Cardiolipin (CL) is an important component of the inner mitochondrial membrane where it constitutes about 20% of the total lipid composition. It is essential for the optimal function of numerous enzymes that are involved in mitochondrial energy metabolism (Wikipedia). Cardiolipin biosynthesis occurs mainly in the mitochondria, but there also exists an alternative synthesis route for CDP-diacylglycerol that takes place in the endoplasmic reticulum. This second route may supplement this pathway. All membrane-localized enzymes are coloured dark green in the image. First, dihydroxyacetone phosphate (or glycerone phosphate) from glycolysis is used by the cytosolic enzyme glycerol-3-phosphate dehydrogenase [NAD(+)] to synthesize sn-glycerol 3-phosphate. Second, the mitochondrial outer membrane enzyme glycerol-3-phosphate acyltransferase esterifies an acyl-group to the sn-1 position of sn-glycerol 3-phosphate to form 1-acyl-sn-glycerol 3-phosphate (lysophosphatidic acid or LPA). Third, the enzyme 1-acyl-sn-glycerol-3-phosphate acyltransferase converts LPA into phosphatidic acid (PA or 1,2-diacyl-sn-glycerol 3-phosphate) by esterifying an acyl-group to the sn-2 position of the glycerol backbone. PA is then transferred to the inner mitochondrial membrane to continue cardiolipin synthesis. Fourth, magnesium-dependent phosphatidate cytidylyltransferase catalyzes the conversion of PA into CDP-diacylglycerol. Fifth, CDP-diacylglycerol--glycerol-3-phosphate 3-phosphatidyltransferase synthesizes phosphatidylglycerophosphate (PGP). Sixth, phosphatidylglycerophosphatase and protein-tyrosine phosphatase dephosphorylates PGP to form phosphatidylglycerol (PG). Last, cardiolipin synthase catalyzes the synthesis of cardiolipin by transferring a phosphatidyl group from a second CDP-diacylglycerol to PG. It requires a divalent metal cation cofactor.

Reactions among these elements
1. Dihydroxyacetone phosphate + NADH => Glycerol 3-phosphate + NAD; catalyst: Glycerol-3-phosphate dehydrogenase [NAD(+)], cytoplasmic (GPD1)
2. Octanoyl-CoA + Glycerol 3-phosphate => Coenzyme A + LysoPA(8:0/0:0); catalyst: Glycerol-3-phosphate acyltransferase (GPAM)
3. LysoPA(8:0/0:0) + Tetradecanoyl-CoA  => Coenzyme A + PA(8:0/14:0); catalyst: 1-Acyl-sn-glycerol-3-phosphate acyltransferase epsilon

Proteins
Glycerol-3-phosphate dehydrogenase [NAD(+)], cytoplasmic (GPD1, P21695); 1-Acyl-sn-glycerol-3-phosphate acyltransferase epsilon (AGPAT5, Q9NUQ2); Phosphatidate cytidylyltransferase 2 (CDS2, O95674); CDP-diacylglycerol--glycerol-3-phosphate 3-phosphatidyltransferase, mitochondrial (PGS1, Q32NB8); Phosphatidylglycerophosphatase and protein-tyrosine phosphatase 1 (PTPMT1, Q8WUK0); Cardiolipin synthase (CRLS1, Q9UJA2); Glycerol-3-phosphate acyltransferase

Genes in the diagram
GPAM

Metabolites
Coenzyme A; Cytidine monophosphate; Cytidine triphosphate; Dihydroxyacetone phosphate; Glycerol 3-phosphate; Hydrogen Ion; LysoPA(8:0/0:0); NAD; NADH; Octanoyl-CoA; PA(8:0/14:0); PG(16:0/16:0); Phosphate; Pyrophosphate; Tetradecanoyl-CoA ; Water

References
PMID 16678169, PMID 21173190, PMID 22409430, PMID 18238778, PMID 24549054, PMID 7772607, PMID 14702039, PMID 17974005